Reactions with no subsystem in Saccharomyces cerevisiae S288C (part 14 of 15)
Subsystem of Model Exported from COBRA Toolbox (hongzhonglu/large_scale_yeast_proteomics_analysis), a genome-scale metabolic model of Saccharomyces cerevisiae S288C. It holds 3275 reactions and 699 genes.

2696. prot_YGR170W
   130064 protein_pool => YGR170W  (cytoplasm)

2697. prot_YGR157W
   101202 protein_pool => YGR157W  (cytoplasm)

2698. prot_YJR073C
   23150 protein_pool => YJR073C  (cytoplasm)

2699. prot_YOR311C
   32839.8 protein_pool => YOR311C  (cytoplasm)

2700. prot_YHR123W
   44559.3 protein_pool => YHR123W  (cytoplasm)

2701. prot_YNL130C
   44829 protein_pool => YNL130C  (cytoplasm)

2702. prot_YCL004W
   59369.6 protein_pool => YCL004W  (cytoplasm)

2703. prot_YHR100C
   20944.9 protein_pool => YHR100C  (cytoplasm)

2704. prot_YDL142C
   32019.4 protein_pool => YDL142C  (cytoplasm)

2705. prot_YGR110W
   52044.2 protein_pool => YGR110W  (cytoplasm)

2706. prot_YPR140W
   44187.2 protein_pool => YPR140W  (cytoplasm)

2707. prot_YJL100W
   70216.1 protein_pool => YJL100W  (cytoplasm)

2708. prot_YLR305C
   214605 protein_pool => YLR305C  (cytoplasm)

2709. prot_YDR373W
   22010.7 protein_pool => YDR373W  (cytoplasm)

2710. prot_YNL267W
   119922 protein_pool => YNL267W  (cytoplasm)

2711. prot_YBR097W
   166370 protein_pool => YBR097W  (cytoplasm)

2712. prot_YLR240W
   100920 protein_pool => YLR240W  (cytoplasm)

2713. prot_YDR208W
   89319.6 protein_pool => YDR208W  (cytoplasm)

2714. prot_YFR019W
   257417 protein_pool => YFR019W  (cytoplasm)

2715. prot_YNR008W
   75392.4 protein_pool => YNR008W  (cytoplasm)

2716. prot_YML059C
   187131 protein_pool => YML059C  (cytoplasm)

2717. prot_YMR008C
   71666.6 protein_pool => YMR008C  (cytoplasm)

2718. prot_YMR006C
   75454.7 protein_pool => YMR006C  (cytoplasm)

2719. prot_YOL011W
   75076.3 protein_pool => YOL011W  (cytoplasm)

2720. prot_YPL268W
   100546 protein_pool => YPL268W  (cytoplasm)

2721. PI 4,5-P2 phospholipase C (1-18:0, 2-18:1), cytoplasm (r_3088)
   H2O + 1-phosphatidyl-1D-myo-inositol 4,5-bisphosphate (1-18:0, 2-18:1) + 3.28425e-05 YPL268W => 6 H+ + 1D-myo-inositol 1,4,5-trisphosphate + diglyceride (1-18:0, 2-18:1)  (cytoplasm)
   Genes: PLC1 [YPL268W]

2722. prot_YPL206C
   37069.4 protein_pool => YPL206C  (cytoplasm)

2723. prot_YKR031C
   195202 protein_pool => YKR031C  (cytoplasm)

2724. prot_YNL106C
   133330 protein_pool => YNL106C  (cytoplasm)

2725. PI 4-P phosphatase (1-18:0, 2-18:1), cytoplasm (r_3158_1)
   H2O + 1-phosphatidyl-1D-myo-inositol 4-phosphate (1-18:0, 2-18:1) + 0.000516975 YNL106C => 2 H+ + phosphate + 1-phosphatidyl-1D-myo-inositol (1-18:0, 2-18:1)  (cytoplasm)
   Genes: INP52 [YNL106C]

2726. PI 4,5-P2 phosphatase (1-18:0, 2-18:1), cytoplasm (r_3206_2)
   H2O + 1-phosphatidyl-1D-myo-inositol 4,5-bisphosphate (1-18:0, 2-18:1) + 4.49794e-05 YNL106C => 2 H+ + phosphate + 1-phosphatidyl-1D-myo-inositol 4-phosphate (1-18:0, 2-18:1)  (cytoplasm)
   Genes: INP52 [YNL106C]

2727. PI 4-P phosphatase (1-18:0, 2-18:1), cytoplasm (r_3158_2)
   H2O + 1-phosphatidyl-1D-myo-inositol 4-phosphate (1-18:0, 2-18:1) + 3.35415e-05 YOR109W => 2 H+ + phosphate + 1-phosphatidyl-1D-myo-inositol (1-18:0, 2-18:1)  (cytoplasm)
   Genes: INP53 [YOR109W]

2728. prot_YOR109W
   124576 protein_pool => YOR109W  (cytoplasm)

2729. PI 4,5-P2 phosphatase (1-18:0, 2-18:1), cytoplasm (r_3206_3)
   H2O + 1-phosphatidyl-1D-myo-inositol 4,5-bisphosphate (1-18:0, 2-18:1) + 0.000144936 YOR109W => 2 H+ + phosphate + 1-phosphatidyl-1D-myo-inositol 4-phosphate (1-18:0, 2-18:1)  (cytoplasm)
   Genes: INP53 [YOR109W]

2730. prot_YJR110W
   80150.9 protein_pool => YJR110W  (cytoplasm)

2731. prot_YKL212W
   71123.7 protein_pool => YKL212W  (cytoplasm)

2732. prot_YIL002C
   108428 protein_pool => YIL002C  (cytoplasm)

2733. PI 4,5-P2 phosphatase (1-18:0, 2-18:1), cytoplasm (r_3206_1)
   H2O + 1-phosphatidyl-1D-myo-inositol 4,5-bisphosphate (1-18:0, 2-18:1) + 0.000327488 YIL002C => 2 H+ + phosphate + 1-phosphatidyl-1D-myo-inositol 4-phosphate (1-18:0, 2-18:1)  (cytoplasm)
   Genes: INP51 [YIL002C]

2734. prot_YOL065C
   43798.4 protein_pool => YOL065C  (cytoplasm)

2735. prot_YLR386W
   99771.7 protein_pool => YLR386W  (cytoplasm)

2736. prot_YNL325C
   101745 protein_pool => YNL325C  (cytoplasm)

2737. prot_YKL140W
   62978.5 protein_pool => YKL140W  (cytoplasm)

2738. prot_YLL012W
   66507 protein_pool => YLL012W  (cytoplasm)

2739. prot_YLR020C
   62445.9 protein_pool => YLR020C  (cytoplasm)

2740. prot_YBR204C
   43286.3 protein_pool => YBR204C  (cytoplasm)

2741. prot_YMR313C
   73611.8 protein_pool => YMR313C  (cytoplasm)

2742. prot_YCR068W
   58434.4 protein_pool => YCR068W  (cytoplasm)

2743. prot_YDR058C
   37499.7 protein_pool => YDR058C  (cytoplasm)

2744. prot_YKL094W
   35562.2 protein_pool => YKL094W  (cytoplasm)

2745. prot_YDR135C
   171120 protein_pool => YDR135C  (cytoplasm)

2746. prot_YLL048C
   189160 protein_pool => YLL048C  (cytoplasm)

2747. prot_YBR127C
   57748.7 protein_pool => YBR127C  (cytoplasm)

2748. V-ATPase, Golgi (r_1085)
   H+ [cytoplasm] + H2O [cytoplasm] + ATP [cytoplasm] + 1.69308e-06 YBR127C [cytoplasm] + 1.69308e-06 YDL185W [cytoplasm] + 5.64361e-06 YEL027W [cytoplasm] + 1.12872e-06 YEL051W [cytoplasm] + 1.12872e-06 YGR020C [cytoplasm] + 5.64361e-07 YHR026W [cytoplasm] + 1.69308e-06 YHR039C-A [cytoplasm] + 5.64361e-07 YKL080W [cytoplasm] + 5.64361e-07 YLR447C [cytoplasm] + 5.64361e-07 YMR054W [cytoplasm] + 1.69308e-06 YOR332W [cytoplasm] + 5.64361e-07 YPL234C [cytoplasm] + 5.64361e-07 YPR036W [cytoplasm] => phosphate [cytoplasm] + ADP [cytoplasm] + 2 H+ [Golgi]
   Genes: VMA2 [YBR127C] and VMA1 [YDL185W] and VMA3 [YEL027W] and VMA8 [YEL051W] and VMA7 [YGR020C] and VMA16 [YHR026W] and VMA10 [YHR039C-A] and VMA5 [YKL080W] and VMA6 [YLR447C] and STV1 [YMR054W] and VMA4 [YOR332W] and VMA11 [YPL234C] and VMA13 [YPR036W]

2749. V-ATPase, vacuole (r_1086)
   H+ [cytoplasm] + H2O [cytoplasm] + ATP [cytoplasm] + 4.09315e-06 YBR127C [cytoplasm] + 4.09315e-06 YDL185W [cytoplasm] + 1.36438e-05 YEL027W [cytoplasm] + 2.72877e-06 YEL051W [cytoplasm] + 2.72877e-06 YGR020C [cytoplasm] + 1.36438e-06 YHR026W [cytoplasm] + 4.09315e-06 YHR039C-A [cytoplasm] + 1.36438e-06 YKL080W [cytoplasm] + 1.36438e-06 YLR447C [cytoplasm] + 4.09315e-06 YOR332W [cytoplasm] + 1.36438e-06 YPL234C [cytoplasm] + 1.36438e-06 YPR036W [cytoplasm] + 1.36438e-06 YOR270C [cytoplasm] => phosphate [cytoplasm] + ADP [cytoplasm] + 2 H+ [vacuole]
   Genes: VMA2 [YBR127C] and VMA1 [YDL185W] and VMA3 [YEL027W] and VMA8 [YEL051W] and VMA7 [YGR020C] and VMA16 [YHR026W] and VMA10 [YHR039C-A] and VMA5 [YKL080W] and VMA6 [YLR447C] and VPH1 [YOR270C] and VMA4 [YOR332W] and VMA11 [YPL234C] and VMA13 [YPR036W]

2750. prot_YDL185W
   118635 protein_pool => YDL185W  (cytoplasm)

2751. prot_YEL027W
   16350.5 protein_pool => YEL027W  (cytoplasm)

2752. prot_YEL051W
   29193.7 protein_pool => YEL051W  (cytoplasm)

2753. prot_YGR020C
   13461 protein_pool => YGR020C  (cytoplasm)

2754. prot_YHR026W
   22595.5 protein_pool => YHR026W  (cytoplasm)

2755. prot_YHR039C-A (prot_YHR039C_A)
   12712.5 protein_pool => YHR039C-A  (cytoplasm)

2756. prot_YKL080W
   44187.9 protein_pool => YKL080W  (cytoplasm)

2757. prot_YLR447C
   39790.2 protein_pool => YLR447C  (cytoplasm)

2758. prot_YMR054W
   101660 protein_pool => YMR054W  (cytoplasm)

2759. prot_YOR332W
   26471.1 protein_pool => YOR332W  (cytoplasm)

2760. prot_YPL234C
   17037.3 protein_pool => YPL234C  (cytoplasm)

2761. prot_YPR036W
   54415.2 protein_pool => YPR036W  (cytoplasm)

2762. prot_YOR270C
   95527.8 protein_pool => YOR270C  (cytoplasm)

2763. prot_YOR222W
   34006.6 protein_pool => YOR222W  (cytoplasm)

2764. prot_YPL134C
   34205.8 protein_pool => YPL134C  (cytoplasm)

2765. prot_YDL210W
   61872.4 protein_pool => YDL210W  (cytoplasm)

2766. prot_YOR348C
   68786.8 protein_pool => YOR348C  (cytoplasm)

2767. prot_YNR056C
   62427.5 protein_pool => YNR056C  (cytoplasm)

2768. prot_YCR010C
   30725.7 protein_pool => YCR010C  (cytoplasm)

2769. prot_YER056C
   58200.6 protein_pool => YER056C  (cytoplasm)

2770. prot_YER060W
   58049.5 protein_pool => YER060W  (cytoplasm)

2771. prot_YER060W-A (prot_YER060W_A)
   57326.7 protein_pool => YER060W-A  (cytoplasm)

2772. prot_YGL186C
   64545.6 protein_pool => YGL186C  (cytoplasm)

2773. prot_YAL022C
   58316.7 protein_pool => YAL022C  (cytoplasm)

2774. prot_YBL030C
   34425.8 protein_pool => YBL030C  (cytoplasm)

2775. prot_YBR085W
   33312.5 protein_pool => YBR085W  (cytoplasm)

2776. prot_YMR056C
   34120.2 protein_pool => YMR056C  (cytoplasm)

2777. prot_YPR128C
   36366.9 protein_pool => YPR128C  (cytoplasm)

2778. prot_YMR241W
   34184.1 protein_pool => YMR241W  (cytoplasm)

2779. prot_YJR152W
   60849.5 protein_pool => YJR152W  (cytoplasm)

2780. prot_YIR028W
   71755.3 protein_pool => YIR028W  (cytoplasm)

2781. prot_YDR384C
   30028.1 protein_pool => YDR384C  (cytoplasm)

2782. prot_YGR121C
   54201.6 protein_pool => YGR121C  (cytoplasm)

2783. prot_YNL142W
   53400.1 protein_pool => YNL142W  (cytoplasm)

2784. prot_YPR138C
   53689.2 protein_pool => YPR138C  (cytoplasm)

2785. prot_YPR021C
   104303 protein_pool => YPR021C  (cytoplasm)

2786. prot_YGR065C
   69082 protein_pool => YGR065C  (cytoplasm)

2787. prot_YOR100C
   34753.8 protein_pool => YOR100C  (cytoplasm)

2788. prot_YGL077C
   62055.4 protein_pool => YGL077C  (cytoplasm)

2789. prot_YBR291C
   32173 protein_pool => YBR291C  (cytoplasm)

2790. prot_YHR002W
   40824.8 protein_pool => YHR002W  (cytoplasm)

2791. prot_YBR192W
   42101.1 protein_pool => YBR192W  (cytoplasm)

2792. prot_YDR536W
   63531.1 protein_pool => YDR536W  (cytoplasm)

2793. prot_YFL011W
   60661.4 protein_pool => YFL011W  (cytoplasm)

2794. prot_YJL219W
   62857 protein_pool => YJL219W  (cytoplasm)

2795. prot_YLR081W
   63625.2 protein_pool => YLR081W  (cytoplasm)

2796. prot_YNL318C
   60977.9 protein_pool => YNL318C  (cytoplasm)

2797. prot_YOL156W
   62732 protein_pool => YOL156W  (cytoplasm)

2798. prot_YKL217W
   69375.5 protein_pool => YKL217W  (cytoplasm)

2799. prot_YDL245C
   62930.7 protein_pool => YDL245C  (cytoplasm)

2800. prot_YDR342C
   62734.4 protein_pool => YDR342C  (cytoplasm)

2801. prot_YDR343C
   62704.3 protein_pool => YDR343C  (cytoplasm)

2802. prot_YDR345C
   62556.9 protein_pool => YDR345C  (cytoplasm)

2803. prot_YEL069C
   62733.5 protein_pool => YEL069C  (cytoplasm)

2804. prot_YHR092C
   63909.3 protein_pool => YHR092C  (cytoplasm)

2805. prot_YHR094C
   63260.7 protein_pool => YHR094C  (cytoplasm)

2806. prot_YHR096C
   66250.7 protein_pool => YHR096C  (cytoplasm)

2807. prot_YJL214W
   63491.8 protein_pool => YJL214W  (cytoplasm)

2808. prot_YJR158W
   62919.7 protein_pool => YJR158W  (cytoplasm)

2809. prot_YMR011W
   59840 protein_pool => YMR011W  (cytoplasm)

2810. prot_YNR072W
   62827.6 protein_pool => YNR072W  (cytoplasm)

2811. prot_YIL013C
   160536 protein_pool => YIL013C  (cytoplasm)

2812. prot_YOR011W
   157749 protein_pool => YOR011W  (cytoplasm)

2813. prot_YIL134W
   34408.8 protein_pool => YIL134W  (cytoplasm)

2814. prot_YGL225W
   37018.3 protein_pool => YGL225W  (cytoplasm)

2815. prot_YDL247W
   68188.5 protein_pool => YDL247W  (cytoplasm)

2816. prot_YJR160C
   67256.2 protein_pool => YJR160C  (cytoplasm)

2817. prot_YDR387C
   61508.5 protein_pool => YDR387C  (cytoplasm)

2818. prot_YJL212C
   91614.4 protein_pool => YJL212C  (cytoplasm)

2819. prot_YLL015W
   176872 protein_pool => YLL015W  (cytoplasm)

2820. prot_YCR098C
   57321 protein_pool => YCR098C  (cytoplasm)

2821. prot_YGL084C
   65339.2 protein_pool => YGL084C  (cytoplasm)

2822. prot_YPL189W
   71287.9 protein_pool => YPL189W  (cytoplasm)

2823. prot_YFL054C
   70506.6 protein_pool => YFL054C  (cytoplasm)

2824. prot_YLL043W
   73876.7 protein_pool => YLL043W  (cytoplasm)

2825. prot_YCL025C
   69670.7 protein_pool => YCL025C  (cytoplasm)

2826. prot_YKR039W
   65654.8 protein_pool => YKR039W  (cytoplasm)

2827. prot_YOL020W
   65403.8 protein_pool => YOL020W  (cytoplasm)

2828. prot_YPL265W
   68096.6 protein_pool => YPL265W  (cytoplasm)

2829. prot_YDL198C
   33215.1 protein_pool => YDL198C  (cytoplasm)

2830. prot_YDR497C
   63569 protein_pool => YDR497C  (cytoplasm)

2831. prot_YOL103W
   66709.4 protein_pool => YOL103W  (cytoplasm)

2832. prot_YMR319C
   62791.3 protein_pool => YMR319C  (cytoplasm)

2833. prot_YMR058W
   72359.1 protein_pool => YMR058W  (cytoplasm)

2834. prot_YJL133W
   34501.2 protein_pool => YJL133W  (cytoplasm)

2835. prot_YKR052C
   33307.2 protein_pool => YKR052C  (cytoplasm)

2836. prot_YBR068C
   67768.7 protein_pool => YBR068C  (cytoplasm)

2837. prot_YDR046C
   67364.3 protein_pool => YDR046C  (cytoplasm)

2838. prot_YEL063C
   65784.6 protein_pool => YEL063C  (cytoplasm)

2839. prot_YNL270C
   64012.9 protein_pool => YNL270C  (cytoplasm)

2840. prot_YOL092W
   34872.2 protein_pool => YOL092W  (cytoplasm)

2841. prot_YBR293W
   51676.7 protein_pool => YBR293W  (cytoplasm)

2842. prot_YDR508C
   73597.3 protein_pool => YDR508C  (cytoplasm)

2843. prot_YJR001W
   65345.6 protein_pool => YJR001W  (cytoplasm)

2844. prot_YKL146W
   75458.7 protein_pool => YKL146W  (cytoplasm)

2845. prot_YNL101W
   80025.2 protein_pool => YNL101W  (cytoplasm)

2846. prot_YER119C
   48840.1 protein_pool => YER119C  (cytoplasm)

2847. prot_YFL055W
   61051.2 protein_pool => YFL055W  (cytoplasm)

2848. prot_YBR132C
   67261.2 protein_pool => YBR132C  (cytoplasm)

2849. prot_YBR069C
   68756.9 protein_pool => YBR069C  (cytoplasm)

2850. prot_YCR075C
   30116.1 protein_pool => YCR075C  (cytoplasm)

2851. prot_YCL069W
   50224.9 protein_pool => YCL069W  (cytoplasm)

2852. prot_YMR088C
   62638.8 protein_pool => YMR088C  (cytoplasm)

2853. prot_YGR191W
   66005.7 protein_pool => YGR191W  (cytoplasm)

2854. prot_YCL038C
   58843.2 protein_pool => YCL038C  (cytoplasm)

2855. prot_YNL268W
   68088.9 protein_pool => YNL268W  (cytoplasm)

2856. prot_YGR055W
   63220.5 protein_pool => YGR055W  (cytoplasm)

2857. prot_YHL036W
   60619 protein_pool => YHL036W  (cytoplasm)

2858. prot_YDR105C
   52229.6 protein_pool => YDR105C  (cytoplasm)

2859. prot_YLR348C
   32991.2 protein_pool => YLR348C  (cytoplasm)

2860. prot_YBR298C
   68262.1 protein_pool => YBR298C  (cytoplasm)

2861. prot_YGR289C
   67979.5 protein_pool => YGR289C  (cytoplasm)

2862. prot_YBR180W
   63406.3 protein_pool => YBR180W  (cytoplasm)

2863. prot_YEL006W
   36960.3 protein_pool => YEL006W  (cytoplasm)

2864. prot_YIL006W
   41954 protein_pool => YIL006W  (cytoplasm)

2865. prot_YGR260W
   60134.2 protein_pool => YGR260W  (cytoplasm)

2866. prot_YKL188C
   97125.5 protein_pool => YKL188C  (cytoplasm)

2867. fatty acyl-CoA transport via ABC system (C12:0) (r_2219)
   H2O [cytoplasm] + ATP [cytoplasm] + lauroyl-CoA [cytoplasm] + 6.06378e-05 YKL188C [cytoplasm] + 6.06378e-05 YPL147W [cytoplasm] => H+ [cytoplasm] + phosphate [cytoplasm] + ADP [cytoplasm] + lauroyl-CoA [peroxisome]
   Genes: PXA2 [YKL188C] and PXA1 [YPL147W]

2868. fatty acyl-CoA transport via ABC system (C14:0) (r_2220)
   H2O [cytoplasm] + ATP [cytoplasm] + myristoyl-CoA [cytoplasm] + 0.00011958 YKL188C [cytoplasm] + 0.00011958 YPL147W [cytoplasm] => H+ [cytoplasm] + phosphate [cytoplasm] + ADP [cytoplasm] + myristoyl-CoA [peroxisome]
   Genes: PXA2 [YKL188C] and PXA1 [YPL147W]

2869. fatty acyl-CoA transport via ABC system (C16:1) (r_2222)
   H2O [cytoplasm] + ATP [cytoplasm] + palmitoleoyl-CoA(4-) [cytoplasm] + 4.941e-06 YKL188C [cytoplasm] + 4.941e-06 YPL147W [cytoplasm] => H+ [cytoplasm] + phosphate [cytoplasm] + ADP [cytoplasm] + palmitoleoyl-CoA(4-) [peroxisome]
   Genes: PXA2 [YKL188C] and PXA1 [YPL147W]

2870. fatty acyl-CoA transport via ABC system (C18:1) (r_2224)
   H2O [cytoplasm] + ATP [cytoplasm] + oleoyl-CoA [cytoplasm] + 5.03703e-05 YKL188C [cytoplasm] + 5.03703e-05 YPL147W [cytoplasm] => H+ [cytoplasm] + phosphate [cytoplasm] + ADP [cytoplasm] + oleoyl-CoA [peroxisome]
   Genes: PXA2 [YKL188C] and PXA1 [YPL147W]

2871. fatty acyl-CoA transport via ABC system (C20:0) (r_2225)
   H2O [cytoplasm] + ATP [cytoplasm] + icosanoyl-CoA [cytoplasm] + 4.07801e-05 YKL188C [cytoplasm] + 4.07801e-05 YPL147W [cytoplasm] => H+ [cytoplasm] + phosphate [cytoplasm] + ADP [cytoplasm] + icosanoyl-CoA [peroxisome]
   Genes: PXA2 [YKL188C] and PXA1 [YPL147W]

2872. fatty acyl-CoA transport via ABC system (C22:0) (r_2226)
   H2O [cytoplasm] + ATP [cytoplasm] + docosanoyl-CoA [cytoplasm] + 1.29911e-05 YKL188C [cytoplasm] + 1.29911e-05 YPL147W [cytoplasm] => H+ [cytoplasm] + phosphate [cytoplasm] + ADP [cytoplasm] + docosanoyl-CoA [peroxisome]
   Genes: PXA2 [YKL188C] and PXA1 [YPL147W]

2873. fatty acyl-CoA transport via ABC system (C24:0) (r_2227)
   H2O [cytoplasm] + ATP [cytoplasm] + tetracosanoyl-CoA [cytoplasm] + 5.92947e-06 YKL188C [cytoplasm] + 5.92947e-06 YPL147W [cytoplasm] => H+ [cytoplasm] + phosphate [cytoplasm] + ADP [cytoplasm] + tetracosanoyl-CoA [peroxisome]
   Genes: PXA2 [YKL188C] and PXA1 [YPL147W]

2874. fatty acyl-CoA transport via ABC system (C26:0) (r_2228)
   H2O [cytoplasm] + ATP [cytoplasm] + hexacosanoyl-CoA [cytoplasm] + 7.91539e-06 YKL188C [cytoplasm] + 7.91539e-06 YPL147W [cytoplasm] => H+ [cytoplasm] + phosphate [cytoplasm] + ADP [cytoplasm] + hexacosanoyl-CoA [peroxisome]
   Genes: PXA2 [YKL188C] and PXA1 [YPL147W]

2875. prot_YPL147W
   100024 protein_pool => YPL147W  (cytoplasm)

2876. prot_YOR130C
   31519.2 protein_pool => YOR130C  (cytoplasm)

2877. prot_YKL120W
   35152.6 protein_pool => YKL120W  (cytoplasm)

2878. prot_YCR028C
   58256 protein_pool => YCR028C  (cytoplasm)

2879. prot_YBR296C
   62652.9 protein_pool => YBR296C  (cytoplasm)

2880. prot_YCR037C
   102539 protein_pool => YCR037C  (cytoplasm)

2881. prot_YJL198W
   97687.6 protein_pool => YJL198W  (cytoplasm)

2882. prot_YML123C
   64381.4 protein_pool => YML123C  (cytoplasm)

2883. prot_YNR013C
   99489.6 protein_pool => YNR013C  (cytoplasm)

2884. prot_YER053C
   33527.9 protein_pool => YER053C  (cytoplasm)

2885. prot_YJR077C
   32811.7 protein_pool => YJR077C  (cytoplasm)

2886. prot_YDR456W
   70147.4 protein_pool => YDR456W  (cytoplasm)

2887. prot_YJL129C
   141072 protein_pool => YJL129C  (cytoplasm)

2888. prot_YKL174C
   69242 protein_pool => YKL174C  (cytoplasm)

2889. prot_YLL028W
   64271.6 protein_pool => YLL028W  (cytoplasm)

2890. prot_YOR273C
   73222.2 protein_pool => YOR273C  (cytoplasm)

2891. prot_YPL274W
   64353 protein_pool => YPL274W  (cytoplasm)

2892. prot_YNL003C
   31026.5 protein_pool => YNL003C  (cytoplasm)

2893. prot_YLL061W
   64217.2 protein_pool => YLL061W  (cytoplasm)

2894. prot_YLR138W
   109368 protein_pool => YLR138W  (cytoplasm)

2895. prot_YHL016C
   80616.1 protein_pool => YHL016C  (cytoplasm)

2896. prot_YGR138C
   67587.9 protein_pool => YGR138C  (cytoplasm)

2897. prot_YPR156C
   68065.2 protein_pool => YPR156C  (cytoplasm)

2898. prot_YJR095W
   35339.9 protein_pool => YJR095W  (cytoplasm)

2899. prot_YBR294W
   95949.8 protein_pool => YBR294W  (cytoplasm)

2900. prot_YLR092W
   99649.7 protein_pool => YLR092W  (cytoplasm)

2901. prot_YPL092W
   52544.6 protein_pool => YPL092W  (cytoplasm)

2902. prot_YGR096W
   35136.4 protein_pool => YGR096W  (cytoplasm)

2903. prot_YLR237W
   66903.1 protein_pool => YLR237W  (cytoplasm)

2904. prot_YOR071C
   67192.7 protein_pool => YOR071C  (cytoplasm)

2905. prot_YOR192C
   67184.7 protein_pool => YOR192C  (cytoplasm)

2906. prot_YPL244C
   38075.1 protein_pool => YPL244C  (cytoplasm)

2907. prot_YBR021W
   71735.1 protein_pool => YBR021W  (cytoplasm)

2908. prot_YBL042C
   72164.2 protein_pool => YBL042C  (cytoplasm)

2909. prot_YLL052C
   17024 protein_pool => YLL052C  (cytoplasm)

2910. prot_YPR192W
   32712.5 protein_pool => YPR192W  (cytoplasm)

2911. prot_YBR147W
   33496.3 protein_pool => YBR147W  (cytoplasm)

2912. prot_YGL080W
   14995.1 protein_pool => YGL080W  (cytoplasm)

2913. prot_YGR243W
   16229.6 protein_pool => YGR243W  (cytoplasm)

2914. prot_YHR162W
   14554.7 protein_pool => YHR162W  (cytoplasm)

2915. prot_YDR072C
   60872.6 protein_pool => YDR072C  (cytoplasm)

2916. prot_YDR367W
   25483.6 protein_pool => YDR367W  (cytoplasm)

2917. prot_YKL004W
   45192.9 protein_pool => YKL004W  (cytoplasm)

2918. prot_YFL058W
   38591.3 protein_pool => YFL058W  (cytoplasm)

2919. prot_YPR011C
   35912.8 protein_pool => YPR011C  (cytoplasm)

2920. prot_YNL036W
   24858.9 protein_pool => YNL036W  (cytoplasm)

2921. bicarbonate formation (r_1667_fwd)
   H2O + carbon dioxide + 1.98377e-07 YNL036W => H+ + bicarbonate  (cytoplasm)
   Genes: NCE103 [YNL036W]

2922. bicarbonate formation (r_1667_rvs)
   H+ + bicarbonate + 8.05512e-07 YNL036W => H2O + carbon dioxide  (cytoplasm)
   Genes: NCE103 [YNL036W]

2923. prot_YOR161C
   60250.3 protein_pool => YOR161C  (cytoplasm)

2924. prot_YDR071C
   21947.2 protein_pool => YDR071C  (cytoplasm)

2925. prot_YNL065W
   65295.7 protein_pool => YNL065W  (cytoplasm)

2926. prot_YBR241C
   53525.4 protein_pool => YBR241C  (cytoplasm)

2927. prot_YGL104C
   54330.8 protein_pool => YGL104C  (cytoplasm)

2928. prot_YPR058W
   33375.3 protein_pool => YPR058W  (cytoplasm)

2929. prot_YNR027W
   35366.4 protein_pool => YNR027W  (cytoplasm)

2930. prot_YOR306C
   57581.5 protein_pool => YOR306C  (cytoplasm)

2931. prot_YDL024C
   53075.8 protein_pool => YDL024C  (cytoplasm)

2932. prot_YLL053C
   16456.2 protein_pool => YLL053C  (cytoplasm)

2933. prot_YIL048W
   130217 protein_pool => YIL048W  (cytoplasm)

2934. prot_YMR162C
   188317 protein_pool => YMR162C  (cytoplasm)

2935. prot_YAL026C
   153763 protein_pool => YAL026C  (cytoplasm)

2936. prot_YAL039C
   30080.7 protein_pool => YAL039C  (cytoplasm)

2937. prot_YKL087C
   26075.9 protein_pool => YKL087C  (cytoplasm)

2938. prot_YAL061W
   46098.1 protein_pool => YAL061W  (cytoplasm)

2939. (R)-Acetoin:NAD+ oxidoreductase (r_4153)
   H+ + NADH + diacetyl + 6.80575e-05 YAL061W => (R)-acetoin + NAD  (cytoplasm)
   Genes: BDH2 [YAL061W]

2940. prot_YBL080C
   61868.2 protein_pool => YBL080C  (cytoplasm)

2941. Glutamyl-tRNA(Gln) amidotransferase subunit B, mitochondrial (Glu-AdT subunit B) (EC 6.3.5.-) (Cytochrome c oxidase assembly factor PET112) (r_4155)
   H2O [mitochondrion] + ATP [mitochondrion] + L-glutamyl-tRNA(Gln) [mitochondrion] + L-glutamine [mitochondrion] + 8.57247e-05 YBL080C [cytoplasm] => H+ [mitochondrion] + L-glutamate [mitochondrion] + phosphate [mitochondrion] + ADP [mitochondrion] + Gln-tRNA(Gln) [mitochondrion]
   Genes: PET112 [YBL080C]

2942. prot_YBL091C
   47517.8 protein_pool => YBL091C  (cytoplasm)

2943. prot_YLR244C
   43372.8 protein_pool => YLR244C  (cytoplasm)

2944. prot_YBR022W
   19937.5 protein_pool => YBR022W  (cytoplasm)

2945. ADP-ribose 1''-phosphate phosphatase (EC 3.1.3.84) (EC 3.2.2.-) ([Protein ADP-ribosylglutamate] hydrolase) (r_4157_1_fwd)
   H2O + ADP-D-ribose 1''-phosphate + 0.00167333 YBR022W => phosphate + ADP-ribose  (cytoplasm)
   Genes: POA1 [YBR022W]

2946. ADP-ribose 1''-phosphate phosphatase (EC 3.1.3.84) (EC 3.2.2.-) ([Protein ADP-ribosylglutamate] hydrolase) (r_4157_1_rvs)
   phosphate + ADP-ribose + 0.000331079 YBR022W => H2O + ADP-D-ribose 1''-phosphate  (cytoplasm)
   Genes: POA1 [YBR022W]

2947. ADP-ribose 1''-phosphate phosphatase (EC 3.1.3.84) (EC 3.2.2.-) ([Protein ADP-ribosylglutamate] hydrolase) (r_4157_2_fwd)
   H2O + ADP-D-ribose 1''-phosphate + 0.000117997 YMR087W => phosphate + ADP-ribose  (cytoplasm)
   Genes: PDL32 [YMR087W]

2948. ADP-ribose 1''-phosphate phosphatase (EC 3.1.3.84) (EC 3.2.2.-) ([Protein ADP-ribosylglutamate] hydrolase) (r_4157_2_rvs)
   phosphate + ADP-ribose + 5.51321e-05 YMR087W => H2O + ADP-D-ribose 1''-phosphate  (cytoplasm)
   Genes: PDL32 [YMR087W]

2949. ADP-ribose pyrophosphatase (EC 3.6.1.13) (ADP-ribose diphosphatase) (ADP-ribose phosphohydrolase) (Adenosine diphosphoribose pyrophosphatase) (ADPR-PPase) (r_4160_fwd)
   H2O + ADP-ribose + 8.18735e-05 YBR111C => 2 H+ + AMP + D-ribofuranose 5-phosphate  (cytoplasm)
   Genes: YSA1 [YBR111C]

2950. ADP-ribose pyrophosphatase (EC 3.6.1.13) (ADP-ribose diphosphatase) (ADP-ribose phosphohydrolase) (Adenosine diphosphoribose pyrophosphatase) (ADPR-PPase) (r_4160_rvs)
   2 H+ + AMP + D-ribofuranose 5-phosphate + 4.59641e-05 YBR111C => H2O + ADP-ribose  (cytoplasm)
   Genes: YSA1 [YBR111C]

2951. prot_YMR087W
   32067 protein_pool => YMR087W  (cytoplasm)

2952. prot_YBR046C
   37018.1 protein_pool => YBR046C  (cytoplasm)

2953. prot_YBR070C
   27034.9 protein_pool => YBR070C  (cytoplasm)

2954. prot_YGL047W
   22660.8 protein_pool => YGL047W  (cytoplasm)

2955. prot_YBR111C
   26086.7 protein_pool => YBR111C  (cytoplasm)

2956. prot_YDR352W
   35178.6 protein_pool => YDR352W  (cytoplasm)

2957. prot_YBR222C
   60487.9 protein_pool => YBR222C  (cytoplasm)

2958. prot_YBR229C
   110265 protein_pool => YBR229C  (cytoplasm)

2959. prot_YBR235W
   123997 protein_pool => YBR235W  (cytoplasm)

2960. prot_YBR243C
   50367.6 protein_pool => YBR243C  (cytoplasm)

2961. prot_YBR281C
   98069.7 protein_pool => YBR281C  (cytoplasm)

2962. prot_YNL191W
   40180.3 protein_pool => YNL191W  (cytoplasm)

2963. prot_YBR295W
   131874 protein_pool => YBR295W  (cytoplasm)

2964. prot_YCL017C
   54466.6 protein_pool => YCL017C  (cytoplasm)

2965. prot_YCR011C
   117230 protein_pool => YCR011C  (cytoplasm)

2966. prot_YCR107W
   40910.8 protein_pool => YCR107W  (cytoplasm)

2967. Putative aryl-alcohol dehydrogenase AAD3 (EC 1.1.1.-) (r_4175_1_fwd)
   NAD + 3-chlorobenzyl alcohol + 0.000124324 YCR107W => H+ + NADH + 3-chlorobenzaldehyde  (cytoplasm)
   Genes: AAD3 [YCR107W]

2968. Putative aryl-alcohol dehydrogenase AAD3 (EC 1.1.1.-) (r_4175_1_rvs)
   H+ + NADH + 3-chlorobenzaldehyde + 0.000271202 YCR107W => NAD + 3-chlorobenzyl alcohol  (cytoplasm)
   Genes: AAD3 [YCR107W]

2969. Putative aryl-alcohol dehydrogenase AAD3 (EC 1.1.1.-) (r_4175_2_fwd)
   NAD + 3-chlorobenzyl alcohol + 2.91441e-05 YDL243C => H+ + NADH + 3-chlorobenzaldehyde  (cytoplasm)
   Genes: AAD4 [YDL243C]

2970. Putative aryl-alcohol dehydrogenase AAD3 (EC 1.1.1.-) (r_4175_2_rvs)
   H+ + NADH + 3-chlorobenzaldehyde + 0.000139974 YDL243C => NAD + 3-chlorobenzyl alcohol  (cytoplasm)
   Genes: AAD4 [YDL243C]

2971. Putative aryl-alcohol dehydrogenase AAD3 (EC 1.1.1.-) (r_4175_3_fwd)
   NAD + 3-chlorobenzyl alcohol + 0.000309038 YJR155W => H+ + NADH + 3-chlorobenzaldehyde  (cytoplasm)
   Genes: AAD10 [YJR155W]

2972. Putative aryl-alcohol dehydrogenase AAD3 (EC 1.1.1.-) (r_4175_3_rvs)
   H+ + NADH + 3-chlorobenzaldehyde + 8.10364e-05 YJR155W => NAD + 3-chlorobenzyl alcohol  (cytoplasm)
   Genes: AAD10 [YJR155W]

2973. Putative aryl-alcohol dehydrogenase AAD3 (EC 1.1.1.-) (r_4175_4_fwd)
   NAD + 3-chlorobenzyl alcohol + 0.000906667 YNL331C => H+ + NADH + 3-chlorobenzaldehyde  (cytoplasm)
   Genes: AAD14 [YNL331C]

2974. Putative aryl-alcohol dehydrogenase AAD3 (EC 1.1.1.-) (r_4175_4_rvs)
   H+ + NADH + 3-chlorobenzaldehyde + 0.000287948 YNL331C => NAD + 3-chlorobenzyl alcohol  (cytoplasm)
   Genes: AAD14 [YNL331C]

2975. Putative aryl-alcohol dehydrogenase AAD3 (EC 1.1.1.-) (r_4175_5_fwd)
   NAD + 3-chlorobenzyl alcohol + 2.64637e-05 YOL165C => H+ + NADH + 3-chlorobenzaldehyde  (cytoplasm)
   Genes: AAD15 [YOL165C]

2976. Putative aryl-alcohol dehydrogenase AAD3 (EC 1.1.1.-) (r_4175_5_rvs)
   H+ + NADH + 3-chlorobenzaldehyde + 2.74864e-05 YOL165C => NAD + 3-chlorobenzyl alcohol  (cytoplasm)
   Genes: AAD15 [YOL165C]

2977. Putative aryl-alcohol dehydrogenase AAD3 (EC 1.1.1.-) (r_4175_6_fwd)
   NAD + 3-chlorobenzyl alcohol + 0.000356055 YPL088W => H+ + NADH + 3-chlorobenzaldehyde  (cytoplasm)
   Genes: YPL088W

2978. Putative aryl-alcohol dehydrogenase AAD3 (EC 1.1.1.-) (r_4175_6_rvs)
   H+ + NADH + 3-chlorobenzaldehyde + 1.89507e-05 YPL088W => NAD + 3-chlorobenzyl alcohol  (cytoplasm)
   Genes: YPL088W

2979. Putative aryl-alcohol dehydrogenase AAD3 (EC 1.1.1.-) (r_4176_1_fwd)
   NAD + 3-hydroxybenzyl alcohol + 8.69482e-05 YCR107W => H+ + NADH + 3-hydroxybenzaldehyde  (cytoplasm)
   Genes: AAD3 [YCR107W]

2980. Putative aryl-alcohol dehydrogenase AAD3 (EC 1.1.1.-) (r_4176_1_rvs)
   H+ + NADH + 3-hydroxybenzaldehyde + 0.000105691 YCR107W => NAD + 3-hydroxybenzyl alcohol  (cytoplasm)
   Genes: AAD3 [YCR107W]

2981. Putative aryl-alcohol dehydrogenase AAD3 (EC 1.1.1.-) (r_4176_2_fwd)
   NAD + 3-hydroxybenzyl alcohol + 5.57185e-05 YDL243C => H+ + NADH + 3-hydroxybenzaldehyde  (cytoplasm)
   Genes: AAD4 [YDL243C]

2982. Putative aryl-alcohol dehydrogenase AAD3 (EC 1.1.1.-) (r_4176_2_rvs)
   H+ + NADH + 3-hydroxybenzaldehyde + 3.84481e-05 YDL243C => NAD + 3-hydroxybenzyl alcohol  (cytoplasm)
   Genes: AAD4 [YDL243C]

2983. Putative aryl-alcohol dehydrogenase AAD3 (EC 1.1.1.-) (r_4176_3_fwd)
   NAD + 3-hydroxybenzyl alcohol + 0.000209492 YJR155W => H+ + NADH + 3-hydroxybenzaldehyde  (cytoplasm)
   Genes: AAD10 [YJR155W]

2984. Putative aryl-alcohol dehydrogenase AAD3 (EC 1.1.1.-) (r_4176_3_rvs)
   H+ + NADH + 3-hydroxybenzaldehyde + 4.908e-05 YJR155W => NAD + 3-hydroxybenzyl alcohol  (cytoplasm)
   Genes: AAD10 [YJR155W]

2985. Putative aryl-alcohol dehydrogenase AAD3 (EC 1.1.1.-) (r_4176_4_fwd)
   NAD + 3-hydroxybenzyl alcohol + 0.000186271 YNL331C => H+ + NADH + 3-hydroxybenzaldehyde  (cytoplasm)
   Genes: AAD14 [YNL331C]

2986. Putative aryl-alcohol dehydrogenase AAD3 (EC 1.1.1.-) (r_4176_4_rvs)
   H+ + NADH + 3-hydroxybenzaldehyde + 8.00005e-06 YNL331C => NAD + 3-hydroxybenzyl alcohol  (cytoplasm)
   Genes: AAD14 [YNL331C]

2987. Putative aryl-alcohol dehydrogenase AAD3 (EC 1.1.1.-) (r_4176_5_fwd)
   NAD + 3-hydroxybenzyl alcohol + 0.000290768 YOL165C => H+ + NADH + 3-hydroxybenzaldehyde  (cytoplasm)
   Genes: AAD15 [YOL165C]

2988. Putative aryl-alcohol dehydrogenase AAD3 (EC 1.1.1.-) (r_4176_5_rvs)
   H+ + NADH + 3-hydroxybenzaldehyde + 2.28364e-05 YOL165C => NAD + 3-hydroxybenzyl alcohol  (cytoplasm)
   Genes: AAD15 [YOL165C]

2989. Putative aryl-alcohol dehydrogenase AAD3 (EC 1.1.1.-) (r_4176_6_fwd)
   NAD + 3-hydroxybenzyl alcohol + 0.000193045 YPL088W => H+ + NADH + 3-hydroxybenzaldehyde  (cytoplasm)
   Genes: YPL088W

2990. Putative aryl-alcohol dehydrogenase AAD3 (EC 1.1.1.-) (r_4176_6_rvs)
   H+ + NADH + 3-hydroxybenzaldehyde + 0.000275659 YPL088W => NAD + 3-hydroxybenzyl alcohol  (cytoplasm)
   Genes: YPL088W

2991. Putative aryl-alcohol dehydrogenase AAD3 (EC 1.1.1.-) (r_4177_1_fwd)
   NAD + 3-methylbenzyl alcohol + 3.87323e-05 YCR107W => H+ + NADH + 3-methylbenzaldehyde  (cytoplasm)
   Genes: AAD3 [YCR107W]

2992. Putative aryl-alcohol dehydrogenase AAD3 (EC 1.1.1.-) (r_4177_1_rvs)
   H+ + NADH + 3-methylbenzaldehyde + 6.54712e-05 YCR107W => NAD + 3-methylbenzyl alcohol  (cytoplasm)
   Genes: AAD3 [YCR107W]

2993. Putative aryl-alcohol dehydrogenase AAD3 (EC 1.1.1.-) (r_4177_2_fwd)
   NAD + 3-methylbenzyl alcohol + 1.60019e-05 YDL243C => H+ + NADH + 3-methylbenzaldehyde  (cytoplasm)
   Genes: AAD4 [YDL243C]

2994. Putative aryl-alcohol dehydrogenase AAD3 (EC 1.1.1.-) (r_4177_2_rvs)
   H+ + NADH + 3-methylbenzaldehyde + 3.03824e-05 YDL243C => NAD + 3-methylbenzyl alcohol  (cytoplasm)
   Genes: AAD4 [YDL243C]

2995. Putative aryl-alcohol dehydrogenase AAD3 (EC 1.1.1.-) (r_4177_3_fwd)
   NAD + 3-methylbenzyl alcohol + 0.0001294 YJR155W => H+ + NADH + 3-methylbenzaldehyde  (cytoplasm)
   Genes: AAD10 [YJR155W]

2996. Putative aryl-alcohol dehydrogenase AAD3 (EC 1.1.1.-) (r_4177_3_rvs)
   H+ + NADH + 3-methylbenzaldehyde + 0.000197602 YJR155W => NAD + 3-methylbenzyl alcohol  (cytoplasm)
   Genes: AAD10 [YJR155W]

2997. Putative aryl-alcohol dehydrogenase AAD3 (EC 1.1.1.-) (r_4177_4_fwd)
   NAD + 3-methylbenzyl alcohol + 0.000110231 YNL331C => H+ + NADH + 3-methylbenzaldehyde  (cytoplasm)
   Genes: AAD14 [YNL331C]

2998. Putative aryl-alcohol dehydrogenase AAD3 (EC 1.1.1.-) (r_4177_4_rvs)
   H+ + NADH + 3-methylbenzaldehyde + 0.000150213 YNL331C => NAD + 3-methylbenzyl alcohol  (cytoplasm)
   Genes: AAD14 [YNL331C]

2999. Putative aryl-alcohol dehydrogenase AAD3 (EC 1.1.1.-) (r_4177_5_fwd)
   NAD + 3-methylbenzyl alcohol + 4.63259e-05 YOL165C => H+ + NADH + 3-methylbenzaldehyde  (cytoplasm)
   Genes: AAD15 [YOL165C]

3000. Putative aryl-alcohol dehydrogenase AAD3 (EC 1.1.1.-) (r_4177_5_rvs)
   H+ + NADH + 3-methylbenzaldehyde + 7.67491e-06 YOL165C => NAD + 3-methylbenzyl alcohol  (cytoplasm)
   Genes: AAD15 [YOL165C]

3001. Putative aryl-alcohol dehydrogenase AAD3 (EC 1.1.1.-) (r_4177_6_fwd)
   NAD + 3-methylbenzyl alcohol + 9.24232e-05 YPL088W => H+ + NADH + 3-methylbenzaldehyde  (cytoplasm)
   Genes: YPL088W

3002. Putative aryl-alcohol dehydrogenase AAD3 (EC 1.1.1.-) (r_4177_6_rvs)
   H+ + NADH + 3-methylbenzaldehyde + 0.000279416 YPL088W => NAD + 3-methylbenzyl alcohol  (cytoplasm)
   Genes: YPL088W

3003. Putative aryl-alcohol dehydrogenase AAD3 (EC 1.1.1.-) (r_4178_1_fwd)
   NAD + 4-isopropylbenzyl alcohol + 7.05787e-05 YCR107W => H+ + NADH + p-cumic aldehyde  (cytoplasm)
   Genes: AAD3 [YCR107W]

3004. Putative aryl-alcohol dehydrogenase AAD3 (EC 1.1.1.-) (r_4178_1_rvs)
   H+ + NADH + p-cumic aldehyde + 4.20906e-05 YCR107W => NAD + 4-isopropylbenzyl alcohol  (cytoplasm)
   Genes: AAD3 [YCR107W]

3005. Putative aryl-alcohol dehydrogenase AAD3 (EC 1.1.1.-) (r_4178_2_fwd)
   NAD + 4-isopropylbenzyl alcohol + 2.08787e-05 YDL243C => H+ + NADH + p-cumic aldehyde  (cytoplasm)
   Genes: AAD4 [YDL243C]

3006. Putative aryl-alcohol dehydrogenase AAD3 (EC 1.1.1.-) (r_4178_2_rvs)
   H+ + NADH + p-cumic aldehyde + 1.33224e-05 YDL243C => NAD + 4-isopropylbenzyl alcohol  (cytoplasm)
   Genes: AAD4 [YDL243C]

3007. Putative aryl-alcohol dehydrogenase AAD3 (EC 1.1.1.-) (r_4178_3_fwd)
   NAD + 4-isopropylbenzyl alcohol + 5.99999e-05 YJR155W => H+ + NADH + p-cumic aldehyde  (cytoplasm)
   Genes: AAD10 [YJR155W]

3008. Putative aryl-alcohol dehydrogenase AAD3 (EC 1.1.1.-) (r_4178_3_rvs)
   H+ + NADH + p-cumic aldehyde + 3.31089e-05 YJR155W => NAD + 4-isopropylbenzyl alcohol  (cytoplasm)
   Genes: AAD10 [YJR155W]

3009. Putative aryl-alcohol dehydrogenase AAD3 (EC 1.1.1.-) (r_4178_4_fwd)
   NAD + 4-isopropylbenzyl alcohol + 0.000143203 YNL331C => H+ + NADH + p-cumic aldehyde  (cytoplasm)
   Genes: AAD14 [YNL331C]

3010. Putative aryl-alcohol dehydrogenase AAD3 (EC 1.1.1.-) (r_4178_4_rvs)
   H+ + NADH + p-cumic aldehyde + 8.03705e-05 YNL331C => NAD + 4-isopropylbenzyl alcohol  (cytoplasm)
   Genes: AAD14 [YNL331C]

3011. Putative aryl-alcohol dehydrogenase AAD3 (EC 1.1.1.-) (r_4178_5_fwd)
   NAD + 4-isopropylbenzyl alcohol + 1.08554e-05 YOL165C => H+ + NADH + p-cumic aldehyde  (cytoplasm)
   Genes: AAD15 [YOL165C]

3012. Putative aryl-alcohol dehydrogenase AAD3 (EC 1.1.1.-) (r_4178_5_rvs)
   H+ + NADH + p-cumic aldehyde + 1.18267e-05 YOL165C => NAD + 4-isopropylbenzyl alcohol  (cytoplasm)
   Genes: AAD15 [YOL165C]

3013. Putative aryl-alcohol dehydrogenase AAD3 (EC 1.1.1.-) (r_4178_6_fwd)
   NAD + 4-isopropylbenzyl alcohol + 3.46909e-05 YPL088W => H+ + NADH + p-cumic aldehyde  (cytoplasm)
   Genes: YPL088W

3014. Putative aryl-alcohol dehydrogenase AAD3 (EC 1.1.1.-) (r_4178_6_rvs)
   H+ + NADH + p-cumic aldehyde + 0.000263599 YPL088W => NAD + 4-isopropylbenzyl alcohol  (cytoplasm)
   Genes: YPL088W

3015. Putative aryl-alcohol dehydrogenase AAD3 (EC 1.1.1.-) (r_4179_1_fwd)
   NAD + 4-methylbenzyl alcohol + 0.000148559 YCR107W => H+ + NADH + 4-methylbenzaldehyde  (cytoplasm)
   Genes: AAD3 [YCR107W]

3016. Putative aryl-alcohol dehydrogenase AAD3 (EC 1.1.1.-) (r_4179_1_rvs)
   H+ + NADH + 4-methylbenzaldehyde + 0.000120166 YCR107W => NAD + 4-methylbenzyl alcohol  (cytoplasm)
   Genes: AAD3 [YCR107W]

3017. Putative aryl-alcohol dehydrogenase AAD3 (EC 1.1.1.-) (r_4179_2_fwd)
   NAD + 4-methylbenzyl alcohol + 6.37737e-05 YDL243C => H+ + NADH + 4-methylbenzaldehyde  (cytoplasm)
   Genes: AAD4 [YDL243C]

3018. Putative aryl-alcohol dehydrogenase AAD3 (EC 1.1.1.-) (r_4179_2_rvs)
   H+ + NADH + 4-methylbenzaldehyde + 9.52702e-05 YDL243C => NAD + 4-methylbenzyl alcohol  (cytoplasm)
   Genes: AAD4 [YDL243C]

3019. Putative aryl-alcohol dehydrogenase AAD3 (EC 1.1.1.-) (r_4179_3_fwd)
   NAD + 4-methylbenzyl alcohol + 0.000488405 YJR155W => H+ + NADH + 4-methylbenzaldehyde  (cytoplasm)
   Genes: AAD10 [YJR155W]

3020. Putative aryl-alcohol dehydrogenase AAD3 (EC 1.1.1.-) (r_4179_3_rvs)
   H+ + NADH + 4-methylbenzaldehyde + 0.000113955 YJR155W => NAD + 4-methylbenzyl alcohol  (cytoplasm)
   Genes: AAD10 [YJR155W]

3021. Putative aryl-alcohol dehydrogenase AAD3 (EC 1.1.1.-) (r_4179_4_fwd)
   NAD + 4-methylbenzyl alcohol + 0.00021847 YNL331C => H+ + NADH + 4-methylbenzaldehyde  (cytoplasm)
   Genes: AAD14 [YNL331C]

3022. Putative aryl-alcohol dehydrogenase AAD3 (EC 1.1.1.-) (r_4179_4_rvs)
   H+ + NADH + 4-methylbenzaldehyde + 0.000239042 YNL331C => NAD + 4-methylbenzyl alcohol  (cytoplasm)
   Genes: AAD14 [YNL331C]

3023. Putative aryl-alcohol dehydrogenase AAD3 (EC 1.1.1.-) (r_4179_5_fwd)
   NAD + 4-methylbenzyl alcohol + 4.63784e-05 YOL165C => H+ + NADH + 4-methylbenzaldehyde  (cytoplasm)
   Genes: AAD15 [YOL165C]

3024. Putative aryl-alcohol dehydrogenase AAD3 (EC 1.1.1.-) (r_4179_5_rvs)
   H+ + NADH + 4-methylbenzaldehyde + 1.67637e-05 YOL165C => NAD + 4-methylbenzyl alcohol  (cytoplasm)
   Genes: AAD15 [YOL165C]